One subsystem of 1975706.0 (lanl/friendlyNets), a genome-scale metabolic model of Streptococcus sp. FDAARGOS_256: 8 reactions and 6 genes.
The model file names no subsystems; reactions are grouped by the subsystem or pathway that their identifiers have in BiGG, VMH, KEGG or MetaCyc, so a group may be only a fragment of its pathway.

- L-Lysine + UDP-N-acetylmuramoyl-L-alanyl-D-glutamate + ATP -> UDP-N-acetylmuramoyl-L-alanyl-D-glutamyl-L-lysine + ADP + Phosphate + H+ in the cytosol. UDP-N-acetylmuramoyl-L-alanyl-D-glutamate:L-lysine gamma-ligase (ADP-forming) (EC 6.3.2.7), encoded by WP_095725895.1.
- Ala-Ala + UDP-N-acetylmuramoyl-L-alanyl-gamma-D-glutamyl-L-lysine + ATP -> ADP + Phosphate + H+ + UDPMurAc(oyl-L-Ala-D-gamma-Glu-L-Lys-D-Ala-D-Ala) in the cytosol. UDP-N-acetylmuramoyl-L-alanyl-D-glutamyl-L-lysine:alanyl-D-alanine (EC 6.3.2.10), encoded by WP_084878749.1.
- Undecaprenylphosphate + UDPMurAc(oyl-L-Ala-D-gamma-Glu-L-Lys-D-Ala-D-Ala) <-> MurAc(oyl-L-Ala-D-gamma-Glu-L-Lys-D-Ala-D-Ala)-diphospho- undecaprenol + UMP in the cytosol. UDPMurAc(oyl-L-Ala-D-gamma-Glu-L-Lys-D-Ala-D-Ala):undecaprenyl-phosphate phospho-N-acetylmuramoyl-pentapeptide-transferase (EC 2.7.8.13), encoded by WP_084881297.1.
- UDP-N-acetylmuramoyl-L-alanyl-D-glutamyl-6-carboxy-L-lysyl-D-alanyl- D-alanine + Undecaprenylphosphate <-> UMP + Undecaprenyl-diphospho-N-acetylmuramoyl-L-alanyl-D-glutamyl-meso-2-6-diaminopimeloyl-D-alanyl-D-alanine in the cytosol. UDP-N-acetylmuramoyl-L-alanyl-gamma-D-glutamyl-meso-2,6-diaminopimeloyl-D-alanyl-D-alanine:undecaprenyl-phosphate phospho-N-acetylmuramoyl-pentapeptide-transferase (EC 2.7.8.13), encoded by WP_084881297.1.
- UDP-N-acetylglucosamine + Undecaprenyl-diphospho-N-acetylmuramoyl-L-alanyl-D-glutamyl-meso-2-6-diaminopimeloyl-D-alanyl-D-alanine <-> Undecaprenyl-diphospho-N-acetylmuramoyl--N-acetylglucosamine-L-ala-D-glu-meso-2-6-diaminopimeloyl-D-ala-D-ala + UDP in the cytosol. UDP-N-acetyl-D-glucosamine:undecaprenyl-diphospho-N-acetylmuramoyl-L-alanyl-gamma-D-glutamyl-meso-2,6-diaminopimeloyl-D-alanyl-D-alanine 4-beta-N-acetylglucosaminlytransferase (EC 2.4.1.227), encoded by WP_095726173.1.
- UDP-N-acetylglucosamine + MurAc(oyl-L-Ala-D-gamma-Glu-L-Lys-D-Ala-D-Ala)-diphospho- undecaprenol <-> UDP + Undecaprenyl-diphospho-N-acetylmuramoyl-(N-acetylglucosamine)-L-alanyl-gamma-D-glutamyl-L-lysyl-D-alanyl-D-alanine in the cytosol. UDP-N-acetyl-D-glucosamine:N-acetyl-alpha-D-muramyl(oyl-L-Ala-gamma-D-Glu-L-Lys-D-Ala-D-Ala)-diphosphoundecaprenol 4-beta-N-acetylglucosaminlytransferase (EC 2.4.1.227), encoded by WP_095726173.1.
- Undecaprenyl-diphospho-N-acetylmuramoyl-(N-acetylglucosamine)-L-alanyl-gamma-D-glutamyl-L-lysyl-D-alanyl-D-alanine + ATP + NH3 -> Undecaprenyl-diphospho-N-acetylmuramoyl-(N-acetylglucosamine)-L-alanyl-D-isoglutaminyl-L-lysyl-D-alanyl-D-alanine + ADP + Phosphate + H+ in the cytosol. Undecaprenyl-diphospho-N-acetylmuramoyl-(N-acetylglucosamine)-L-alanyl-gamma-D-glutamyl-L-lysyl-D-alanyl-D-alanine:ammonia ligase (ADP-forming) (EC 6.3.5.-), encoded by WP_001122885.1.
- H2O + Bactoprenyl diphosphate -> Phosphate + 2 H+ + Undecaprenylphosphate in the cytosol. Undecaprenyl-diphosphate phosphohydrolase (EC 3.6.1.27), encoded by WP_000273567.1.

Genes: WP_095726173.1, WP_084881297.1, WP_095725895.1, WP_001122885.1, WP_084878749.1, WP_000273567.1

Subsystem: Peptidoglycan biosynthesis